One subsystem of Path2Models BMID000000141583, a genome-scale metabolic model of Helicobacter felis (strain ATCC 49179 / NCTC 12436 / CS1): 2 reactions and 2 genes.
The model assigns no subsystems; reactions are grouped by the KEGG pathway of their KEGG reaction, so a group may be only a fragment of its pathway. Arrows are two-way because the pipeline did not curate directions.

1. D-glyceraldehyde-3-phosphate aldose-ketose-isomerase, EC 5.3.1.1
   glycerone phosphate ⇌ D-glyceraldehyde 3-phosphate  (intracellular)
   Genes: HFELIS_RS07025 [HFELIS_14060] or MetaCyc_GHMC_1412_MONOMER
   KEGG R01015

2. 1-Phosphatidyl-1D-myo-inositol-4,5-bisphosphate inositoltrisphosphohydrolase, EC 3.1.4.11
   H2O + 1-phosphatidyl-1D-myo-inositol 3,4-bisphosphate ⇌ H(+) + 1D-myo-inositol 1,4,5-trisphosphate + 1,2-diacyl-sn-glycerol  (intracellular)
   KEGG R03435

Subsystem: Inositol phosphate metabolism